M_tuberculosis_iNJ661m (ankueken/network_reduction_by_balanced_complexes): Riboflavin metabolism
Organism: Mycobacterium tuberculosis H37Rv
3 reactions and 4 genes.
The model file names no subsystems; reactions are grouped by the subsystem or pathway that their identifiers have in BiGG, VMH, KEGG or MetaCyc, so a group may be only a fragment of its pathway.

1. acid phosphatase FMN, EC 3.1.3.102, 3.1.3.2
   FMN + H2O -> Phosphate + Riboflavin  (cytoplasm)
   Genes: sapM

2. GTP cyclohydrolase II
   GTP + 3 H2O -> 2-5-Diamino-6-hydroxy-4-5-phosphoribosylamino-pyrimidine + Formate + 2 H + Diphosphate  (cytoplasm)
   Genes: ribA2 or ribA1

3. diaminohydroxyphosphoribosylaminopyrimidine deaminase
   2-5-Diamino-6-hydroxy-4-5-phosphoribosylamino-pyrimidine + H2O + H -> 5-Amino-6-5-phosphoribosylamino-uracil + Ammonium  (cytoplasm)
   Genes: ribG

Genes: sapM, ribG, ribA2, ribA1